One subsystem of AGORA2 Lactobacillus paracasei subsp tolerans Lpl14, a genome-scale metabolic model of Lactobacillus paracasei subsp tolerans Lpl14, version 2.01: 11 reactions and 14 genes.
Reactions are grouped by the subsystem they have in other AGORA2 strains.

1. Lysine biosynthesis AAA pathway 2/AcetylCoA to Lysine
   N2-Acetyl-L-aminoadipyl-delta-phosphate + NADPH => N2-Acetyl-L-aminoadipate semialdehyde + NADP+ + phosphate  (cytoplasm)
   Genes: LPL14_RS13375 or WP_016369242.1

2. N2-(D-1-carboxylethyl)-L-lysine:NADP+ oxidoreductase (L-lysine-forming)
   H2O + Lysopine + NADP+ <=> H+ + L-lysine + NADPH + Pyruvate  (cytoplasm)
   Genes: WP_016373102.1 or LPL14_RS04590

3. lysine decarboxylase, EC 4.1.1.18
   H+ + L-lysine => 1,5-Diaminopentane + CO2  (cytoplasm)
   Genes: WP_016373034.1

4. 4-hydroxy-tetrahydrodipicolinate synthase
   L-Aspartate 4-semialdehyde + Pyruvate <=> 4-hydroxy-tetrahydrodipicolinate + H2O + H+  (cytoplasm)
   Genes: 1256229.3.220.peg

5. 4-hydroxy-tetrahydrodipicolinate reductase
   4-hydroxy-tetrahydrodipicolinate + H+ + NADH <=> H2O + NAD+ + 2,3,4,5-Tetrahydrodipicolinate  (cytoplasm)
   Genes: 1256229.3.221.peg

6. L,L-diaminopimelate aminotransferase (irreversible)
   L-glutamate + H2O + H+ + 2,3,4,5-Tetrahydrodipicolinate => LL-2,6-Diaminoheptanedioate + 2-Oxoglutarate  (cytoplasm)
   Genes: 1256229.3.218.peg

7. diaminopimelate epimerase, EC 5.1.1.7
   LL-2,6-Diaminoheptanedioate <=> meso-2,6-Diaminoheptanedioate  (cytoplasm)
   Genes: WP_016369243.1 or LPL14_RS13370

8. diaminopimelate decarboxylase, EC 4.1.1.20
   meso-2,6-Diaminoheptanedioate + H+ => CO2 + L-lysine  (cytoplasm)
   Genes: 1256229.3.2552_21.peg

9. Acetyl-L,L-diaminopimelate aminotransferase, EC 2.6.1.-
   2-Oxoglutarate + N6-Acetyl-LL-2,6-diaminoheptanedioate <=> N Acetyl L 2 amino 6 oxopimelate + L-glutamate  (cytoplasm)
   Genes: 1256229.3.219.peg

10. N6-(L-1,3-Dicarboxypropyl)-L-lysine:NAD+ oxidoreductase
   H2O + NAD+ + L-saccharopinate(1-) <=> L-allysine + L-glutamate + H+ + NADH  (cytoplasm)
   Genes: WP_003566991.1

11. N-acetyl-L,L-diaminopimelate deacetylase irreversible
   H2O + N6-Acetyl-LL-2,6-diaminoheptanedioate => LL-2,6-Diaminoheptanedioate + Acetate  (cytoplasm)
   Genes: 1256229.3.215_17.peg

Subsystem: Lysine metabolism